Biosynthesis of nucleotide sugars - Burkholderia mallei BMQ
KEGG pathway bmaq01250
Organism: Burkholderia mallei BMQ (Prokaryotes > Bacteria > Betaproteobacteria > Burkholderia)
Genes are placed on KEGG's reference pathway by orthology. The organism may not use every step.
Class: Pathway map

## UDP-MurNAc biosynthesis, Fru-6P => UDP-MurNAc (module M00995, complete in this genome)
Step 1: D-Fructose 6-phosphate => D-Glucosamine 6-phosphate. L-Glutamine + D-Fructose 6-phosphate <=> L-Glutamate + D-Glucosamine 6-phosphate (R00768, EC 2.6.1.16). Catalysed by glutamine---fructose-6-phosphate transaminase (isomerizing): DM76_1002, glmS (DM76_2683), glmS (DM76_555).
Step 2: D-Glucosamine 6-phosphate => alpha-D-Glucosamine 1-phosphate. alpha-D-Glucosamine 1-phosphate <=> D-Glucosamine 6-phosphate (R02060, EC 5.4.2.10). Catalysed by phosphoglucosamine mutase: glmM (DM76_2734).
Step 3: alpha-D-Glucosamine 1-phosphate => N-Acetyl-alpha-D-glucosamine 1-phosphate. Acetyl-CoA + alpha-D-Glucosamine 1-phosphate <=> CoA + N-Acetyl-alpha-D-glucosamine 1-phosphate (R05332, EC 2.3.1.157). Catalysed by bifunctional UDP-N-acetylglucosamine pyrophosphorylase / glucosamine-1-phosphate N-acetyltransferase: glmU (DM76_556).
Step 4: N-Acetyl-alpha-D-glucosamine 1-phosphate => UDP-N-acetyl-alpha-D-glucosamine. UTP + N-Acetyl-alpha-D-glucosamine 1-phosphate <=> Diphosphate + UDP-N-acetyl-alpha-D-glucosamine (R00416, EC 2.7.7.23). Catalysed by bifunctional UDP-N-acetylglucosamine pyrophosphorylase / glucosamine-1-phosphate N-acetyltransferase: glmU.
Step 5: UDP-N-acetyl-alpha-D-glucosamine => UDP-N-acetyl-3-(1-carboxyvinyl)-D-glucosamine. Phosphoenolpyruvate + UDP-N-acetyl-alpha-D-glucosamine <=> UDP-N-acetyl-3-(1-carboxyvinyl)-D-glucosamine + Orthophosphate (R00660, EC 2.5.1.7). Catalysed by UDP-N-acetylglucosamine 1-carboxyvinyltransferase: murA (DM76_1210), DM76_3231.
Step 6: UDP-N-acetyl-3-(1-carboxyvinyl)-D-glucosamine => UDP-N-acetylmuramate. UDP-N-acetylmuramate + NAD+ <=> UDP-N-acetyl-3-(1-carboxyvinyl)-D-glucosamine + NADH + H+ (R03191, EC 1.3.1.98). Catalysed by UDP-N-acetylmuramate dehydrogenase: murB (DM76_1744). Alternatively: UDP-N-acetylmuramate + NADP+ <=> UDP-N-acetyl-3-(1-carboxyvinyl)-D-glucosamine + NADPH + H+ (R03192, EC 1.3.1.98). Catalysed by UDP-N-acetylmuramate dehydrogenase: murB.

## ADP-LDmanHep biosynthesis, sedoheptulose-7P => ADP-LDmanHep (module M00064, complete in this genome)
Step 1: Sedoheptulose 7-phosphate <=> D-glycero-beta-D-manno-Heptose 7-phosphate (R05645, EC 5.3.1.28). Catalysed by D-sedoheptulose 7-phosphate isomerase: DM76_1086, gmhA (DM76_1467).
Step 2: D-glycero-beta-D-manno-Heptose 7-phosphate => D-glycero-beta-D-manno-Heptose 1,7-bisphosphate. ATP + D-glycero-beta-D-manno-Heptose 7-phosphate <=> ADP + D-glycero-beta-D-manno-Heptose 1,7-bisphosphate (R05646, EC 2.7.1.167). Catalysed by D-glycero-beta-D-manno-heptose-7-phosphate kinase: rfaE (DM76_1813).
Step 3: D-glycero-beta-D-manno-Heptose 1,7-bisphosphate => D-glycero-beta-D-manno-Heptose 1-phosphate. D-glycero-beta-D-manno-Heptose 1,7-bisphosphate + H2O <=> D-glycero-beta-D-manno-Heptose 1-phosphate + Orthophosphate (R05647, EC 3.1.3.82). Catalysed by D-glycero-D-manno-heptose 1,7-bisphosphate phosphatase: gmhB (DM76_1469), DM76_1597, DM76_4501.
Step 4: D-glycero-beta-D-manno-Heptose 1-phosphate => ADP-D-glycero-beta-D-manno-heptose. ATP + D-glycero-beta-D-manno-Heptose 1-phosphate <=> Diphosphate + ADP-D-glycero-beta-D-manno-heptose (R05644, EC 2.7.7.70). Catalysed by D-glycero-beta-D-manno-heptose 1-phosphate adenylyltransferase: rfaE (DM76_749).
Step 5: ADP-D-glycero-beta-D-manno-heptose <=> ADP-L-glycero-beta-D-manno-heptose (R05176, EC 5.1.3.20). Catalysed by ADP-L-glycero-D-manno-heptose 6-epimerase: rfaD (DM76_1814).

## CMP-KDO biosynthesis, ribulose-5P => CMP-KDO (module M00063, complete in this genome)
Step 1: D-Ribulose 5-phosphate => D-Arabinose 5-phosphate. D-Arabinose 5-phosphate <=> D-Ribulose 5-phosphate (R01530, EC 5.3.1.13). Catalysed by arabinose-5-phosphate isomerase: DM76_1070.
Step 2: D-Arabinose 5-phosphate => 3-Deoxy-D-manno-octulosonate 8-phosphate. 3-Deoxy-D-manno-octulosonate 8-phosphate + Orthophosphate <=> Phosphoenolpyruvate + D-Arabinose 5-phosphate + H2O (R03254, EC 2.5.1.55). Catalysed by 2-dehydro-3-deoxyphosphooctonate aldolase (KDO 8-P synthase): kdsA (DM76_307).
Step 3: 3-Deoxy-D-manno-octulosonate 8-phosphate => 3-Deoxy-D-manno-octulosonate. 3-Deoxy-D-manno-octulosonate 8-phosphate + H2O <=> 3-Deoxy-D-manno-octulosonate + Orthophosphate (R03350, EC 3.1.3.45). Catalysed by 3-deoxy-D-manno-octulosonate 8-phosphate phosphatase (KDO 8-P phosphatase): DM76_1069.
Step 4: 3-Deoxy-D-manno-octulosonate => CMP-3-deoxy-D-manno-octulosonate. CTP + 3-Deoxy-D-manno-octulosonate <=> Diphosphate + CMP-3-deoxy-D-manno-octulosonate (R03351, EC 2.7.7.38). Catalysed by 3-deoxy-manno-octulosonate cytidylyltransferase (CMP-KDO synthetase): kdsB (DM76_366).

## dTDP-L-Rha biosynthesis, Glc-1P => dTDP-L-Rha (module M00793, complete in this genome)
Step 1: D-Glucose 1-phosphate => dTDP-glucose. dTTP + D-Glucose 1-phosphate <=> Diphosphate + dTDP-glucose (R02328, EC 2.7.7.24). Catalysed by glucose-1-phosphate thymidylyltransferase: rfbA (DM76_2439).
Step 2: dTDP-glucose => dTDP-4-oxo-6-deoxy-D-glucose. dTDP-glucose <=> dTDP-4-oxo-6-deoxy-D-glucose + H2O (R06513, EC 4.2.1.46). Catalysed by dTDP-glucose 4,6-dehydratase: rfbB (DM76_2438).
Step 3: dTDP-4-oxo-6-deoxy-D-glucose <=> dTDP-4-dehydro-beta-L-rhamnose (R06514, EC 5.1.3.13). Catalysed by dTDP-4-dehydrorhamnose 3,5-epimerase: rfbC (DM76_2440).
Step 4: dTDP-4-dehydro-beta-L-rhamnose => dTDP-L-rhamnose. dTDP-L-rhamnose + NADP+ <=> dTDP-4-dehydro-beta-L-rhamnose + NADPH + H+ (R02777, EC 1.1.1.133). Catalysed by dTDP-4-dehydrorhamnose reductase: rfbD (DM76_2441).

## GDP-DDmanHep biosynthesis, sedoheptulose-7P => GDP-DDmanHep (module M01028, complete in this genome)
Step 1: Sedoheptulose 7-phosphate <=> D-glycero-alpha-D-manno-Heptose 7-phosphate (R09769, EC 5.3.1.28). Catalysed by D-sedoheptulose 7-phosphate isomerase: DM76_1086, gmhA.
Step 2: D-glycero-alpha-D-manno-Heptose 7-phosphate => D-glycero-alpha-D-manno-Heptose 1,7-bisphosphate. D-glycero-alpha-D-manno-Heptose 7-phosphate + ATP <=> D-glycero-alpha-D-manno-Heptose 1,7-bisphosphate + ADP (R09770, EC 2.7.1.168). Catalysed by D-glycero-alpha-D-manno-heptose-7-phosphate kinase: DM76_1466.
Step 3: D-glycero-alpha-D-manno-Heptose 1,7-bisphosphate => D-glycero-alpha-D-manno-Heptose 1-phosphate. D-glycero-alpha-D-manno-Heptose 1,7-bisphosphate + H2O <=> D-glycero-alpha-D-manno-Heptose 1-phosphate + Orthophosphate (R09771, EC 3.1.3.83). Catalysed by D-glycero-D-manno-heptose 1,7-bisphosphate phosphatase: gmhB, DM76_1597, DM76_4501.
Step 4: D-glycero-alpha-D-manno-Heptose 1-phosphate => GDP-D-glycero-alpha-D-manno-heptose. D-glycero-alpha-D-manno-Heptose 1-phosphate + GTP <=> GDP-D-glycero-alpha-D-manno-heptose + Diphosphate (R09772, EC 2.7.7.71). Catalysed by D-glycero-alpha-D-manno-heptose 1-phosphate guanylyltransferase: DM76_1468.

## UDP-MurNAc biosynthesis, anhMurNAc => UDP-MurNAc (module M00996, complete in this genome)
Step 1: 1,6-Anhydro-N-acetyl-beta-muramate => N-Acetylmuramic acid 6-phosphate. ATP + 1,6-Anhydro-N-acetyl-beta-muramate + H2O <=> ADP + N-Acetylmuramic acid 6-phosphate (R12755, EC 2.7.1.170). Catalysed by anhydro-N-acetylmuramic acid kinase: anmK (DM76_1414).
Step 2: N-Acetylmuramic acid 6-phosphate => N-Acetylmuramate. N-Acetylmuramic acid 6-phosphate + H2O <=> N-Acetylmuramate + Orthophosphate (R11785, EC 3.1.3.105). Catalysed by N-acetyl-D-muramate 6-phosphate phosphatase: gph (DM76_1797).
Step 3: N-Acetylmuramate => N-Acetylmuramic acid alpha-1-phosphate. N-Acetylmuramate + ATP <=> N-Acetylmuramic acid alpha-1-phosphate + ADP (R11024, EC 2.7.1.221). Catalysed by N-acetylmuramate 1-kinase: DM76_1588.
Step 4: N-Acetylmuramic acid alpha-1-phosphate => UDP-N-acetylmuramate. N-Acetylmuramic acid alpha-1-phosphate + UTP <=> UDP-N-acetylmuramate + Diphosphate (R11025, EC 2.7.7.99). Catalysed by N-acetyl-alpha-D-muramate 1-phosphate uridylyltransferase: DM76_1587.

## UDP-Glc biosynthesis, Glc => UDP-Glc (module M00549, complete in this genome)
Step 1: alpha-D-Glucose => alpha-D-Glucose 6-phosphate. ATP + alpha-D-Glucose <=> ADP + alpha-D-Glucose 6-phosphate (R01786, EC 2.7.1.2). Catalysed by glucokinase: glk (DM76_2310).
Step 2: alpha-D-Glucose 6-phosphate => D-Glucose 1-phosphate. D-Glucose 1-phosphate <=> alpha-D-Glucose 6-phosphate (R00959, EC 5.4.2.2). Catalysed by phosphomannomutase / phosphoglucomutase: DM76_2257.
Step 3: D-Glucose 1-phosphate => UDP-glucose. UTP + D-Glucose 1-phosphate <=> Diphosphate + UDP-glucose (R00289, EC 2.7.7.9). Catalysed by UTP--glucose-1-phosphate uridylyltransferase: galU (DM76_2118), galU (DM76_3977).

## GDP-Man biosynthesis, Fru-6P => GDP-Man (module M01000, complete in this genome)
Step 1: D-Fructose 6-phosphate <=> D-Mannose 6-phosphate. D-Mannose 6-phosphate <=> D-Fructose 6-phosphate (R00772, EC 5.3.1.8). Catalysed by mannose-6-phosphate isomerase: DM76_4156; mannose-1-phosphate guanylyltransferase / mannose-6-phosphate isomerase: DM76_1451, DM76_403, DM76_4155.
Step 2: D-Mannose 6-phosphate <=> D-Mannose 1-phosphate (R01818, EC 5.4.2.8). Catalysed by phosphomannomutase / phosphoglucomutase: DM76_2257.
Step 3: D-Mannose 1-phosphate => GDP-mannose. GTP + D-Mannose 1-phosphate <=> Diphosphate + GDP-mannose (R00885, EC 2.7.7.13). Catalysed by mannose-1-phosphate guanylyltransferase / mannose-6-phosphate isomerase: DM76_1451, DM76_403, DM76_4155.

## GDP-D-Rha biosynthesis, GDP-Man => GDP-D-Rha (module M01018, complete in this genome)
Step 1: GDP-mannose => GDP-4-dehydro-6-deoxy-D-mannose. GDP-mannose <=> GDP-4-dehydro-6-deoxy-D-mannose + H2O (R00888, EC 4.2.1.47). Catalysed by GDPmannose 4,6-dehydratase: gmd (DM76_3985).
Step 2: GDP-4-dehydro-6-deoxy-D-mannose => GDP-6-deoxy-D-mannose. GDP-6-deoxy-D-mannose + NAD+ <=> GDP-4-dehydro-6-deoxy-D-mannose + NADH + H+ (R03397, EC 1.1.1.281). Catalysed by GDP-4-dehydro-6-deoxy-D-mannose reductase: DM76_1465. Alternatively: GDP-6-deoxy-D-mannose + NADP+ <=> GDP-4-dehydro-6-deoxy-D-mannose + NADPH + H+ (R03399, EC 1.1.1.281). Catalysed by GDP-4-dehydro-6-deoxy-D-mannose reductase: DM76_1465.

## GDP-6-deoxy-Tal biosynthesis, GDP-Man => GDP-6-deoxy-Tal (module M01019, complete in this genome)
Step 1: GDP-mannose => GDP-4-dehydro-6-deoxy-D-mannose. Reaction R00888 (gmd), as in step 1 of module M01018.
Step 2: GDP-4-dehydro-6-deoxy-D-mannose => GDP-6-deoxy-D-talose. GDP-6-deoxy-D-talose + NAD+ <=> GDP-4-dehydro-6-deoxy-D-mannose + NADH + H+ (R03396, EC 1.1.1.135). Catalysed by GDP-6-deoxy-D-talose 4-dehydrogenase: DM76_3987. Alternatively: GDP-6-deoxy-D-talose + NADP+ <=> GDP-4-dehydro-6-deoxy-D-mannose + NADPH + H+ (R03398, EC 1.1.1.135). Catalysed by GDP-6-deoxy-D-talose 4-dehydrogenase: DM76_3987.

## UDP-Xyl/L-Ara biosynthesis, UDP-Glc => UDP-Xyl => UDP-L-Ala (module M00997, partly present)
Step 1: UDP-glucose => UDP-glucuronate. UDP-glucose + H2O + 2 NAD+ <=> UDP-glucuronate + 2 NADH + 2 H+ (R00286, EC 1.1.1.22). Catalysed by UDPglucose 6-dehydrogenase: DM76_1812.
Step 2: UDP-glucuronate => UDP-D-xylose. UDP-glucuronate <=> UDP-D-xylose + CO2 (R01384, EC 4.1.1.35). Catalysed by UDP-glucuronate decarboxylase: DM76_4513.
Step 3: UDP-D-xylose <=> UDP-L-arabinose. Reaction R01473. No gene is listed for this step.

## Further reactions
CDP-4-dehydro-6-deoxy-D-glucose => CDP-4-dehydro-3,6-dideoxy-D-glucose. CDP-4-dehydro-3,6-dideoxy-D-glucose + NAD+ + H2O <=> CDP-4-dehydro-6-deoxy-D-glucose + NADH + H+ (R03391, EC 1.17.1.1). Catalysed by CDP-4-dehydro-6-deoxyglucose reductase, E3: DM76_2462.
CDP-4-dehydro-6-deoxy-D-glucose => CDP-4-dehydro-3,6-dideoxy-D-glucose. CDP-4-dehydro-3,6-dideoxy-D-glucose + NADP+ + H2O <=> CDP-4-dehydro-6-deoxy-D-glucose + NADPH + H+ (R03392, EC 1.17.1.1). Catalysed by CDP-4-dehydro-6-deoxyglucose reductase, E3: DM76_2462.
dTDP-4-oxo-6-deoxy-D-glucose => dTDP-4-amino-4,6-dideoxy-D-glucose. dTDP-4-amino-4,6-dideoxy-D-glucose + 2-Oxoglutarate <=> dTDP-4-oxo-6-deoxy-D-glucose + L-Glutamate (R02773, EC 2.6.1.33). Catalysed by dTDP-4-amino-4,6-dideoxy-D-glucose transaminase: DM76_893.
UDP-glucose <=> UDP-alpha-D-galactose (R00291, EC 5.1.3.2). Catalysed by UDP-glucose 4-epimerase: galE (DM76_2253).
dTDP-6-deoxy-beta-L-talose <=> dTDP-L-rhamnose (R10279, EC 5.1.3.25). Catalysed by dTDP-L-rhamnose 4-epimerase: DM76_2445.
alpha-D-Glucose 6-phosphate <=> D-Fructose 6-phosphate (R13199, EC 5.3.1.9). Catalysed by glucose-6-phosphate isomerase: DM76_65.
N-Acetyl-D-glucosamine => N-Acetyl-alpha-D-glucosamine 1-phosphate. N-Acetyl-D-glucosamine + ATP <=> N-Acetyl-alpha-D-glucosamine 1-phosphate + ADP (R08968, EC 2.7.1.162, 2.7.1.-). Catalysed by N-acetylmuramate 1-kinase: DM76_1588.
D-Fructose => D-Fructose 6-phosphate. ATP + D-Fructose <=> ADP + D-Fructose 6-phosphate (R00760, EC 2.7.1.4). Catalysed by fructokinase: DM76_1702, DM76_563.

## Modules complete in this genome
CMP-KDO biosynthesis, ribulose-5P => CMP-KDO (M00063)
ADP-LDmanHep biosynthesis, sedoheptulose-7P => ADP-LDmanHep (M00064)
UDP-Glc biosynthesis, Glc => UDP-Glc (M00549)
dTDP-L-Rha biosynthesis, Glc-1P => dTDP-L-Rha (M00793)
UDP-GlcNAc biosynthesis, prokaryotes, Fru-6P => UDP-GlcNAc (M00909)
UDP-MurNAc biosynthesis, Fru-6P => UDP-MurNAc (M00995)
GDP-DDmanHep biosynthesis, sedoheptulose-7P => GDP-DDmanHep (M01028)
UDP-MurNAc biosynthesis, anhMurNAc => UDP-MurNAc (M00996)
GDP-Man biosynthesis, Fru-6P => GDP-Man (M01000)
GDP-D-Rha biosynthesis, GDP-Man => GDP-D-Rha (M01018)
GDP-6-deoxy-Tal biosynthesis, GDP-Man => GDP-6-deoxy-Tal (M01019)
